Cofactor and Prosthetic Group Metabolism in Klebsiella pneumoniae subsp. pneumoniae MGH 78578
Subsystem of KpSC_pan_metabolic_model_v2 (lazzarigioele/paper_gempipe), a genome-scale metabolic model of Klebsiella pneumoniae subsp. pneumoniae MGH 78578. It holds 8 reactions and 12 genes.
The model file names no subsystems; reactions are grouped by the subsystem or pathway that their identifiers have in BiGG, VMH, KEGG or MetaCyc, so a group may be only a fragment of its pathway.

reaction | equation | compartment | EC | gene rule | PMID
THIORDXi: Hydrogen peroxide reductase (thioredoxin) | Hydrogen peroxide + Reduced thioredoxin => 2 H2O + Oxidized thioredoxin | cytosol | 1.11.1.15, 1.11.1.16 | (bcp and trxC) or (bcp and trxA) | -
GTPC: GTP 3',8'-cyclase | S-Adenosyl-L-methionine + GTP + H+ => (8S)-3',8-cyclo-7,8-dihydroguanosine 5'-triphosphate + 5'-Deoxyadenosine + L-Methionine | cytosol | - | KPN_00810 | -
CPMPS_1: Cyclic pyranopterin monophosphate synthase | (8S)-3',8-cyclo-7,8-dihydroguanosine 5'-triphosphate + H2O => Cyclic pyranopterin monophosphate + Diphosphate | cytosol | - | KPN_00812 | -
KPIMD: Enoylglutaryl-ACP methyl ester C-acyltransferase decarboxylating | Glutaryl-ACP methyl ester + H+ + Malonyl-[acyl-carrier protein] => Acyl carrier protein + CO2 + 3-Ketopimeloyl-ACP methyl ester | cytosol | - | K_pneumoniae_SB617_05107 or fabB or fabF | -
KPIMR: 3-Ketopimeloyl-ACP methyl ester reductase | H+ + NADPH + 3-Ketopimeloyl-ACP methyl ester => 3-Hydroxypimeloyl-ACP methyl ester + NADP+ | cytosol | - | fabG or KPN_01694 or KPN_00620 | -
MALCOAM: Malonyl-coa methylation | S-Adenosyl-L-methionine + Malonyl-[acyl-carrier protein] => S-Adenosyl-L-homocysteine + Malonyl-ACP methyl ester | cytosol | - | KPN_00802 | -
MALACPD: Malonyl-ACP methyl ester C-acyltransferase decarboxylating | H+ + Malonyl-[acyl-carrier protein] + Malonyl-ACP methyl ester => Acyl carrier protein + CO2 + 3-Ketoglutaryl-ACP methyl ester | cytosol | - | K_pneumoniae_SB617_05107 or fabB or fabF | -
KGLACPR: 3-Ketoglutaryl-ACP methyl ester reduction | H+ + NADPH + 3-Ketoglutaryl-ACP methyl ester => 3-Hydroxyglutaryl-ACP methyl ester + NADP+ | cytosol | - | fabG or KPN_01694 or KPN_00620 | -

Genes: bcp, trxC, trxA, KPN_00812, KPN_00810, fabG, KPN_01694, KPN_00620, K_pneumoniae_SB617_05107, fabB, fabF, KPN_00802